Vitamins and Cofactor Biosynthesis in an organism or community that the file does not name
Subsystem of NP_bin_63_pep (JianfengLiu1/Biohydrogen_GEMs_iMeta), a genome-scale metabolic model of an organism or community that the file does not name. It holds 3 reactions and 1 gene.
The model file names no subsystems; reactions are grouped by the subsystem or pathway that their identifiers have in BiGG, VMH, KEGG or MetaCyc, so a group may be only a fragment of its pathway.

1. Hydroxymethylpyrimidine kinase (CTP)
   4-Amino-5-hydroxymethyl-2-methylpyrimidine + CTP -> 4-Amino-2-methyl-5-phosphomethylpyrimidine + CDP + H+  (cytosol)
   Genes: NP_bin_63_GM000103

2. Hydroxymethylpyrimidine kinase (UTP)
   4-Amino-5-hydroxymethyl-2-methylpyrimidine + UTP -> 4-Amino-2-methyl-5-phosphomethylpyrimidine + H+ + UDP  (cytosol)
   Genes: NP_bin_63_GM000103

3. Hydroxymethylpyrimidine kinase (GTP)
   4-Amino-5-hydroxymethyl-2-methylpyrimidine + GTP -> 4-Amino-2-methyl-5-phosphomethylpyrimidine + GDP + H+  (cytosol)
   Genes: NP_bin_63_GM000103